Transport in an organism or community that the file does not name (part 59 of 103)
Subsystem of modelKMX_galactosidase (edkerk/pcSecYeastSpecies), a genome-scale metabolic model of an organism or community that the file does not name. It holds 21473 reactions and 269 genes.
The model file names no subsystems; reactions are grouped by the subsystem or pathway that their identifiers have in BiGG, VMH, KEGG or MetaCyc, so a group may be only a fragment of its pathway.

reaction | equation | compartment | EC | gene rule | PMID
r_1436_11_fwd_complex_formation | KLMA_50001_folding [cell envelope] → r 1436 11 fwd complex [cytoplasm] | several | - | - | -
r_1436_11_rvs_complex_formation | KLMA_50001_folding [cell envelope] → r 1436 11 rvs complex [cytoplasm] | several | - | - | -
r_1441_11_fwd_complex_formation | KLMA_50001_folding [cell envelope] → r 1441 11 fwd complex [cytoplasm] | several | - | - | -
r_1441_11_rvs_complex_formation | KLMA_50001_folding [cell envelope] → r 1441 11 rvs complex [cytoplasm] | several | - | - | -
r_1452_8_fwd_complex_formation | KLMA_50001_folding [cell envelope] → r 1452 8 fwd complex [cytoplasm] | several | - | - | -
r_1452_8_rvs_complex_formation | KLMA_50001_folding [cell envelope] → r 1452 8 rvs complex [cytoplasm] | several | - | - | -
r_1453_11_fwd_complex_formation | KLMA_50001_folding [cell envelope] → r 1453 11 fwd complex [cytoplasm] | several | - | - | -
r_1453_11_rvs_complex_formation | KLMA_50001_folding [cell envelope] → r 1453 11 rvs complex [cytoplasm] | several | - | - | -
r_1455_7_fwd_complex_formation | KLMA_50001_folding [cell envelope] → r 1455 7 fwd complex [cytoplasm] | several | - | - | -
r_1455_7_rvs_complex_formation | KLMA_50001_folding [cell envelope] → r 1455 7 rvs complex [cytoplasm] | several | - | - | -
r_1457_7_fwd_complex_formation | KLMA_50001_folding [cell envelope] → r 1457 7 fwd complex [cytoplasm] | several | - | - | -
r_1457_7_rvs_complex_formation | KLMA_50001_folding [cell envelope] → r 1457 7 rvs complex [cytoplasm] | several | - | - | -
r_1458_11_fwd_complex_formation | KLMA_50001_folding [cell envelope] → r 1458 11 fwd complex [cytoplasm] | several | - | - | -
r_1458_11_rvs_complex_formation | KLMA_50001_folding [cell envelope] → r 1458 11 rvs complex [cytoplasm] | several | - | - | -
r_1459_11_fwd_complex_formation | KLMA_50001_folding [cell envelope] → r 1459 11 fwd complex [cytoplasm] | several | - | - | -
r_1459_11_rvs_complex_formation | KLMA_50001_folding [cell envelope] → r 1459 11 rvs complex [cytoplasm] | several | - | - | -
r_1460_12_fwd_complex_formation | KLMA_50001_folding [cell envelope] → r 1460 12 fwd complex [cytoplasm] | several | - | - | -
r_1460_12_rvs_complex_formation | KLMA_50001_folding [cell envelope] → r 1460 12 rvs complex [cytoplasm] | several | - | - | -
r_1464_12_fwd_complex_formation | KLMA_50001_folding [cell envelope] → r 1464 12 fwd complex [cytoplasm] | several | - | - | -
r_1464_12_rvs_complex_formation | KLMA_50001_folding [cell envelope] → r 1464 12 rvs complex [cytoplasm] | several | - | - | -
r_1465_11_fwd_complex_formation | KLMA_50001_folding [cell envelope] → r 1465 11 fwd complex [cytoplasm] | several | - | - | -
r_1465_11_rvs_complex_formation | KLMA_50001_folding [cell envelope] → r 1465 11 rvs complex [cytoplasm] | several | - | - | -
r_1467_8_fwd_complex_formation | KLMA_50001_folding [cell envelope] → r 1467 8 fwd complex [cytoplasm] | several | - | - | -
r_1467_8_rvs_complex_formation | KLMA_50001_folding [cell envelope] → r 1467 8 rvs complex [cytoplasm] | several | - | - | -
r_1468_11_fwd_complex_formation | KLMA_50001_folding [cell envelope] → r 1468 11 fwd complex [cytoplasm] | several | - | - | -
r_1468_11_rvs_complex_formation | KLMA_50001_folding [cell envelope] → r 1468 11 rvs complex [cytoplasm] | several | - | - | -
r_1469_11_fwd_complex_formation | KLMA_50001_folding [cell envelope] → r 1469 11 fwd complex [cytoplasm] | several | - | - | -
r_1469_11_rvs_complex_formation | KLMA_50001_folding [cell envelope] → r 1469 11 rvs complex [cytoplasm] | several | - | - | -
r_1471_11_fwd_complex_formation | KLMA_50001_folding [cell envelope] → r 1471 11 fwd complex [cytoplasm] | several | - | - | -
r_1471_11_rvs_complex_formation | KLMA_50001_folding [cell envelope] → r 1471 11 rvs complex [cytoplasm] | several | - | - | -
r_1472_11_fwd_complex_formation | KLMA_50001_folding [cell envelope] → r 1472 11 fwd complex [cytoplasm] | several | - | - | -
r_1472_11_rvs_complex_formation | KLMA_50001_folding [cell envelope] → r 1472 11 rvs complex [cytoplasm] | several | - | - | -
r_1473_11_fwd_complex_formation | KLMA_50001_folding [cell envelope] → r 1473 11 fwd complex [cytoplasm] | several | - | - | -
r_1473_11_rvs_complex_formation | KLMA_50001_folding [cell envelope] → r 1473 11 rvs complex [cytoplasm] | several | - | - | -
r_1474_11_fwd_complex_formation | KLMA_50001_folding [cell envelope] → r 1474 11 fwd complex [cytoplasm] | several | - | - | -
r_1474_11_rvs_complex_formation | KLMA_50001_folding [cell envelope] → r 1474 11 rvs complex [cytoplasm] | several | - | - | -
r_1475_11_fwd_complex_formation | KLMA_50001_folding [cell envelope] → r 1475 11 fwd complex [cytoplasm] | several | - | - | -
r_1475_11_rvs_complex_formation | KLMA_50001_folding [cell envelope] → r 1475 11 rvs complex [cytoplasm] | several | - | - | -
r_1478_15_fwd_complex_formation | KLMA_50001_folding [cell envelope] → r 1478 15 fwd complex [cytoplasm] | several | - | - | -
r_1478_15_rvs_complex_formation | KLMA_50001_folding [cell envelope] → r 1478 15 rvs complex [cytoplasm] | several | - | - | -
r_1479_11_fwd_complex_formation | KLMA_50001_folding [cell envelope] → r 1479 11 fwd complex [cytoplasm] | several | - | - | -
r_1479_11_rvs_complex_formation | KLMA_50001_folding [cell envelope] → r 1479 11 rvs complex [cytoplasm] | several | - | - | -
r_1489_11_complex_formation | KLMA_50001_folding [cell envelope] → r 1489 11 complex [cytoplasm] | several | - | - | -
r_1490_13_fwd_complex_formation | KLMA_50001_folding [cell envelope] → r 1490 13 fwd complex [cytoplasm] | several | - | - | -
Importing KLMA_50012 into m | KLMA 50012 peptide [cytoplasm] → KLMA 50012 peptide [mitochondrion] | several | - | - | -
export KLMA_50012 subunit from m | KLMA 50012 subunit [mitochondrion] → KLMA 50012 subunit [cytoplasm] | several | - | - | -
KLMA_50020 Signal peptidase | H2O [cytoplasm] + KLMA 50020 translocate 3 [cytoplasm] → KLMA_50020 [endoplasmic reticulum] + KLMA_50020_sp [endoplasmic reticulum] | several | - | - | -
KLMA_50020_ERNG_NG_OSTC_complex ER N-glycosylation | 7 Glucose(3)Mannose(9)GlucoseNAc(2)-PP-dolichol [endoplasmic reticulum] + KLMA_50020 [endoplasmic reticulum] → 7 dolichyl phosphate[endoplasmic reticulum] + KLMA_50020_G3M9 [endoplasmic reticulum] | several | - | - | -
KLMA_50020_export sp to cytosol | KLMA_50020_sp [endoplasmic reticulum] → KLMA 50020 sp [cytoplasm] | several | - | - | -
KLMA_50020_M9_Survaliancecplx formation of misfoled protein_Yos9p_Hrd1p_Hrd3p | 8 Ubiquitin for Transfer [cytoplasm] + KLMA_50020_M9_misf_G5 [endoplasmic reticulum] → 8 Ubiquitin [cytoplasm] + KLMA 50020 M9 misf G6 [cytoplasm] | several | - | - | -
KLMA 50020 M9 ERAD sec Dsk2p Rad23p Png1p Uba1p complex | KLMA 50020 M9 misf G6 [cytoplasm] → 14 N-acetyl-alpha-D-glucosamine 1-phosphate [cytoplasm] + 49 D-mannose [endoplasmic reticulum] + KLMA 50020 misfolding [cytoplasm] | several | - | - | -
KLMA 50020 M8 GNG G4 mature LDSV Arf1p Sec3p Sec5p Sec6p Sec8p Sec10p Sec15p Exo70p Exo84p Sec4p Chc1p Clc1p | H2O [cytoplasm] + GTP [cytoplasm] + KLMA 50020 M8 GNG G4 mature[Golgi] [Golgi] → H+ [cytoplasm] + phosphate [cytoplasm] + GDP [cytoplasm] + KLMA_50020_folding [cell envelope] | several | - | - | -
r_1176_3_fwd_complex_formation | KLMA_50020_folding [cell envelope] → r 1176 3 fwd complex [cytoplasm] | several | - | - | -
r_1176_3_rvs_complex_formation | KLMA_50020_folding [cell envelope] → r 1176 3 rvs complex [cytoplasm] | several | - | - | -
KLMA_50032 Signal peptidase | H2O [cytoplasm] + KLMA 50032 translocate 3 [cytoplasm] → KLMA_50032 [endoplasmic reticulum] + KLMA_50032_sp [endoplasmic reticulum] | several | - | - | -
KLMA_50032_OG_EROG_Pmt2p_Pmt5p_Pmt1p_Pmt6p_Pmt4p_Pmt3p_complex ER O-glycosylation | dolichyl D-mannosyl phosphate [endoplasmic reticulum] + KLMA_50032 [endoplasmic reticulum] → dolichyl phosphate[endoplasmic reticulum] + KLMA_50032_OG_M1 [endoplasmic reticulum] | several | - | - | -
KLMA_50032_OG_M1_ERNG_NG_OSTC_complex ER N-glycosylation | 2 Glucose(3)Mannose(9)GlucoseNAc(2)-PP-dolichol [endoplasmic reticulum] + KLMA_50032_OG_M1 [endoplasmic reticulum] → 2 dolichyl phosphate[endoplasmic reticulum] + KLMA_50032_OG_M1_G3M9 [endoplasmic reticulum] | several | - | - | -
KLMA_50032_export sp to cytosol | KLMA_50032_sp [endoplasmic reticulum] → KLMA 50032 sp [cytoplasm] | several | - | - | -
KLMA_50032_OG_M1_M9_Survaliancecplx formation of misfoled protein_Yos9p_Hrd1p_Hrd3p | 8 Ubiquitin for Transfer [cytoplasm] + KLMA_50032_OG_M1_M9_misf_G5 [endoplasmic reticulum] → 8 Ubiquitin [cytoplasm] + KLMA 50032 OG M1 M9 misf G6 [cytoplasm] | several | - | - | -
KLMA 50032 OG M1 M9 ERAD sec Dsk2p Rad23p Png1p Uba1p complex | KLMA 50032 OG M1 M9 misf G6 [cytoplasm] → 4 N-acetyl-alpha-D-glucosamine 1-phosphate [cytoplasm] + 15 D-mannose [endoplasmic reticulum] + KLMA 50032 misfolding [cytoplasm] | several | - | - | -
KLMA 50032 OG M1 M8 GNG G4 GOG G2 mature LDSV Arf1p Sec3p Sec5p Sec6p Sec8p Sec10p Sec15p Exo70p Exo84p Sec4p Chc1p Clc1p | H2O [cytoplasm] + GTP [cytoplasm] + KLMA 50032 OG M1 M8 GNG G4 GOG G2 mature[Golgi] [Golgi] → H+ [cytoplasm] + phosphate [cytoplasm] + GDP [cytoplasm] + KLMA_50032_folding [cell envelope] | several | - | - | -
r_1321_4_fwd_complex_formation | KLMA_50032_folding [cell envelope] → r 1321 4 fwd complex [cytoplasm] | several | - | - | -
r_1321_4_rvs_complex_formation | KLMA_50032_folding [cell envelope] → r 1321 4 rvs complex [cytoplasm] | several | - | - | -
r_1323_4_fwd_complex_formation | KLMA_50032_folding [cell envelope] → r 1323 4 fwd complex [cytoplasm] | several | - | - | -
r_1323_4_rvs_complex_formation | KLMA_50032_folding [cell envelope] → r 1323 4 rvs complex [cytoplasm] | several | - | - | -
r_1324_4_fwd_complex_formation | KLMA_50032_folding [cell envelope] → r 1324 4 fwd complex [cytoplasm] | several | - | - | -
r_1324_4_rvs_complex_formation | KLMA_50032_folding [cell envelope] → r 1324 4 rvs complex [cytoplasm] | several | - | - | -
r_1326_4_fwd_complex_formation | KLMA_50032_folding [cell envelope] → r 1326 4 fwd complex [cytoplasm] | several | - | - | -
r_1326_4_rvs_complex_formation | KLMA_50032_folding [cell envelope] → r 1326 4 rvs complex [cytoplasm] | several | - | - | -
r_1331_4_fwd_complex_formation | KLMA_50032_folding [cell envelope] → r 1331 4 fwd complex [cytoplasm] | several | - | - | -
r_1331_4_rvs_complex_formation | KLMA_50032_folding [cell envelope] → r 1331 4 rvs complex [cytoplasm] | several | - | - | -
r_1334_4_fwd_complex_formation | KLMA_50032_folding [cell envelope] → r 1334 4 fwd complex [cytoplasm] | several | - | - | -
r_1334_4_rvs_complex_formation | KLMA_50032_folding [cell envelope] → r 1334 4 rvs complex [cytoplasm] | several | - | - | -
r_1335_4_fwd_complex_formation | KLMA_50032_folding [cell envelope] → r 1335 4 fwd complex [cytoplasm] | several | - | - | -
r_1335_4_rvs_complex_formation | KLMA_50032_folding [cell envelope] → r 1335 4 rvs complex [cytoplasm] | several | - | - | -
r_1336_4_fwd_complex_formation | KLMA_50032_folding [cell envelope] → r 1336 4 fwd complex [cytoplasm] | several | - | - | -
r_1336_4_rvs_complex_formation | KLMA_50032_folding [cell envelope] → r 1336 4 rvs complex [cytoplasm] | several | - | - | -
r_1337_4_fwd_complex_formation | KLMA_50032_folding [cell envelope] → r 1337 4 fwd complex [cytoplasm] | several | - | - | -
r_1337_4_rvs_complex_formation | KLMA_50032_folding [cell envelope] → r 1337 4 rvs complex [cytoplasm] | several | - | - | -
r_1338_4_fwd_complex_formation | KLMA_50032_folding [cell envelope] → r 1338 4 fwd complex [cytoplasm] | several | - | - | -
r_1338_4_rvs_complex_formation | KLMA_50032_folding [cell envelope] → r 1338 4 rvs complex [cytoplasm] | several | - | - | -
r_1339_4_fwd_complex_formation | KLMA_50032_folding [cell envelope] → r 1339 4 fwd complex [cytoplasm] | several | - | - | -
r_1339_4_rvs_complex_formation | KLMA_50032_folding [cell envelope] → r 1339 4 rvs complex [cytoplasm] | several | - | - | -
r_1343_4_fwd_complex_formation | KLMA_50032_folding [cell envelope] → r 1343 4 fwd complex [cytoplasm] | several | - | - | -
r_1343_4_rvs_complex_formation | KLMA_50032_folding [cell envelope] → r 1343 4 rvs complex [cytoplasm] | several | - | - | -
r_1344_4_fwd_complex_formation | KLMA_50032_folding [cell envelope] → r 1344 4 fwd complex [cytoplasm] | several | - | - | -
r_1344_4_rvs_complex_formation | KLMA_50032_folding [cell envelope] → r 1344 4 rvs complex [cytoplasm] | several | - | - | -
r_1350_4_fwd_complex_formation | KLMA_50032_folding [cell envelope] → r 1350 4 fwd complex [cytoplasm] | several | - | - | -
r_1350_4_rvs_complex_formation | KLMA_50032_folding [cell envelope] → r 1350 4 rvs complex [cytoplasm] | several | - | - | -
r_1355_4_fwd_complex_formation | KLMA_50032_folding [cell envelope] → r 1355 4 fwd complex [cytoplasm] | several | - | - | -
r_1355_4_rvs_complex_formation | KLMA_50032_folding [cell envelope] → r 1355 4 rvs complex [cytoplasm] | several | - | - | -
r_1380_4_fwd_complex_formation | KLMA_50032_folding [cell envelope] → r 1380 4 fwd complex [cytoplasm] | several | - | - | -
r_1380_4_rvs_complex_formation | KLMA_50032_folding [cell envelope] → r 1380 4 rvs complex [cytoplasm] | several | - | - | -
r_1381_4_fwd_complex_formation | KLMA_50032_folding [cell envelope] → r 1381 4 fwd complex [cytoplasm] | several | - | - | -
r_1381_4_rvs_complex_formation | KLMA_50032_folding [cell envelope] → r 1381 4 rvs complex [cytoplasm] | several | - | - | -
r_1382_5_fwd_complex_formation | KLMA_50032_folding [cell envelope] → r 1382 5 fwd complex [cytoplasm] | several | - | - | -
r_1382_5_rvs_complex_formation | KLMA_50032_folding [cell envelope] → r 1382 5 rvs complex [cytoplasm] | several | - | - | -
r_1390_4_fwd_complex_formation | KLMA_50032_folding [cell envelope] → r 1390 4 fwd complex [cytoplasm] | several | - | - | -
r_1390_4_rvs_complex_formation | KLMA_50032_folding [cell envelope] → r 1390 4 rvs complex [cytoplasm] | several | - | - | -
r_1392_4_fwd_complex_formation | KLMA_50032_folding [cell envelope] → r 1392 4 fwd complex [cytoplasm] | several | - | - | -
r_1392_4_rvs_complex_formation | KLMA_50032_folding [cell envelope] → r 1392 4 rvs complex [cytoplasm] | several | - | - | -
r_1395_4_fwd_complex_formation | KLMA_50032_folding [cell envelope] → r 1395 4 fwd complex [cytoplasm] | several | - | - | -
r_1395_4_rvs_complex_formation | KLMA_50032_folding [cell envelope] → r 1395 4 rvs complex [cytoplasm] | several | - | - | -
r_1398_4_fwd_complex_formation | KLMA_50032_folding [cell envelope] → r 1398 4 fwd complex [cytoplasm] | several | - | - | -
r_1398_4_rvs_complex_formation | KLMA_50032_folding [cell envelope] → r 1398 4 rvs complex [cytoplasm] | several | - | - | -
r_1426_4_fwd_complex_formation | KLMA_50032_folding [cell envelope] → r 1426 4 fwd complex [cytoplasm] | several | - | - | -
r_1426_4_rvs_complex_formation | KLMA_50032_folding [cell envelope] → r 1426 4 rvs complex [cytoplasm] | several | - | - | -
r_1434_4_fwd_complex_formation | KLMA_50032_folding [cell envelope] → r 1434 4 fwd complex [cytoplasm] | several | - | - | -
r_1434_4_rvs_complex_formation | KLMA_50032_folding [cell envelope] → r 1434 4 rvs complex [cytoplasm] | several | - | - | -
r_1562_4_fwd_complex_formation | KLMA_50032_folding [cell envelope] → r 1562 4 fwd complex [cytoplasm] | several | - | - | -
r_1562_4_rvs_complex_formation | KLMA_50032_folding [cell envelope] → r 1562 4 rvs complex [cytoplasm] | several | - | - | -
KLMA_50040_Post_translation_PSTA_sec_BIP_NEFS_complex | 15 ATP [cytoplasm] + 15 H2O [cytoplasm] + KLMA 50040 translocate 3 [cytoplasm] → 15 H+ [cytoplasm] + 15 ADP [cytoplasm] + 15 phosphate [cytoplasm] + KLMA_50040 [endoplasmic reticulum] | several | - | - | -
KLMA_50040_Survaliancecplx formation of misfoled protein_Yos9p_Hrd1p_Hrd3p | 8 Ubiquitin for Transfer [cytoplasm] + KLMA_50040_misf_G5 [endoplasmic reticulum] → 8 Ubiquitin [cytoplasm] + KLMA 50040 misf G6 [cytoplasm] | several | - | - | -
KLMA 50040 mature LDSV Arf1p Sec3p Sec5p Sec6p Sec8p Sec10p Sec15p Exo70p Exo84p Sec4p Chc1p Clc1p | H2O [cytoplasm] + GTP [cytoplasm] + KLMA 50040 mature[Golgi] [Golgi] → H+ [cytoplasm] + phosphate [cytoplasm] + GDP [cytoplasm] + KLMA_50040_folding [cell envelope] | several | - | - | -
r_1318_1_complex_formation | KLMA_50040_folding [cell envelope] → r 1318 1 complex [cytoplasm] | several | - | - | -
r_1319_1_fwd_complex_formation | KLMA_50040_folding [cell envelope] → r 1319 1 fwd complex [cytoplasm] | several | - | - | -
r_1319_1_rvs_complex_formation | KLMA_50040_folding [cell envelope] → r 1319 1 rvs complex [cytoplasm] | several | - | - | -
r_1322_1_complex_formation | KLMA_50040_folding [cell envelope] → r 1322 1 complex [cytoplasm] | several | - | - | -
r_1327_1_complex_formation | KLMA_50040_folding [cell envelope] → r 1327 1 complex [cytoplasm] | several | - | - | -
r_1330_1_complex_formation | KLMA_50040_folding [cell envelope] → r 1330 1 complex [cytoplasm] | several | - | - | -
r_1332_1_complex_formation | KLMA_50040_folding [cell envelope] → r 1332 1 complex [cytoplasm] | several | - | - | -
r_1340_1_complex_formation | KLMA_50040_folding [cell envelope] → r 1340 1 complex [cytoplasm] | several | - | - | -
r_1342_1_complex_formation | KLMA_50040_folding [cell envelope] → r 1342 1 complex [cytoplasm] | several | - | - | -
r_1345_1_complex_formation | KLMA_50040_folding [cell envelope] → r 1345 1 complex [cytoplasm] | several | - | - | -
r_1346_1_fwd_complex_formation | KLMA_50040_folding [cell envelope] → r 1346 1 fwd complex [cytoplasm] | several | - | - | -
r_1346_1_rvs_complex_formation | KLMA_50040_folding [cell envelope] → r 1346 1 rvs complex [cytoplasm] | several | - | - | -
r_1354_1_complex_formation | KLMA_50040_folding [cell envelope] → r 1354 1 complex [cytoplasm] | several | - | - | -
r_1356_1_complex_formation | KLMA_50040_folding [cell envelope] → r 1356 1 complex [cytoplasm] | several | - | - | -
r_1357_1_complex_formation | KLMA_50040_folding [cell envelope] → r 1357 1 complex [cytoplasm] | several | - | - | -
r_1359_1_complex_formation | KLMA_50040_folding [cell envelope] → r 1359 1 complex [cytoplasm] | several | - | - | -
r_1361_1_complex_formation | KLMA_50040_folding [cell envelope] → r 1361 1 complex [cytoplasm] | several | - | - | -
r_1362_1_complex_formation | KLMA_50040_folding [cell envelope] → r 1362 1 complex [cytoplasm] | several | - | - | -
r_1363_1_complex_formation | KLMA_50040_folding [cell envelope] → r 1363 1 complex [cytoplasm] | several | - | - | -
r_1364_1_complex_formation | KLMA_50040_folding [cell envelope] → r 1364 1 complex [cytoplasm] | several | - | - | -
r_1365_1_complex_formation | KLMA_50040_folding [cell envelope] → r 1365 1 complex [cytoplasm] | several | - | - | -
r_1367_1_complex_formation | KLMA_50040_folding [cell envelope] → r 1367 1 complex [cytoplasm] | several | - | - | -
r_1368_1_complex_formation | KLMA_50040_folding [cell envelope] → r 1368 1 complex [cytoplasm] | several | - | - | -
r_1369_1_complex_formation | KLMA_50040_folding [cell envelope] → r 1369 1 complex [cytoplasm] | several | - | - | -
r_1370_1_complex_formation | KLMA_50040_folding [cell envelope] → r 1370 1 complex [cytoplasm] | several | - | - | -
r_1371_1_complex_formation | KLMA_50040_folding [cell envelope] → r 1371 1 complex [cytoplasm] | several | - | - | -
r_1373_1_complex_formation | KLMA_50040_folding [cell envelope] → r 1373 1 complex [cytoplasm] | several | - | - | -
r_1374_1_complex_formation | KLMA_50040_folding [cell envelope] → r 1374 1 complex [cytoplasm] | several | - | - | -
r_1375_1_complex_formation | KLMA_50040_folding [cell envelope] → r 1375 1 complex [cytoplasm] | several | - | - | -
r_1376_1_complex_formation | KLMA_50040_folding [cell envelope] → r 1376 1 complex [cytoplasm] | several | - | - | -
r_1377_1_complex_formation | KLMA_50040_folding [cell envelope] → r 1377 1 complex [cytoplasm] | several | - | - | -
r_1378_1_complex_formation | KLMA_50040_folding [cell envelope] → r 1378 1 complex [cytoplasm] | several | - | - | -
r_1379_1_complex_formation | KLMA_50040_folding [cell envelope] → r 1379 1 complex [cytoplasm] | several | - | - | -
r_1401_1_complex_formation | KLMA_50040_folding [cell envelope] → r 1401 1 complex [cytoplasm] | several | - | - | -
r_1402_1_complex_formation | KLMA_50040_folding [cell envelope] → r 1402 1 complex [cytoplasm] | several | - | - | -
r_1403_1_complex_formation | KLMA_50040_folding [cell envelope] → r 1403 1 complex [cytoplasm] | several | - | - | -
r_1559_1_complex_formation | KLMA_50040_folding [cell envelope] → r 1559 1 complex [cytoplasm] | several | - | - | -
r_1560_1_complex_formation | KLMA_50040_folding [cell envelope] → r 1560 1 complex [cytoplasm] | several | - | - | -
KLMA_50049_Post_translation_PSTA_sec_BIP_NEFS_complex | 15 ATP [cytoplasm] + 15 H2O [cytoplasm] + KLMA 50049 translocate 3 [cytoplasm] → 15 H+ [cytoplasm] + 15 ADP [cytoplasm] + 15 phosphate [cytoplasm] + KLMA_50049 [endoplasmic reticulum] | several | - | - | -
KLMA_50049_Survaliancecplx formation of misfoled protein_Yos9p_Hrd1p_Hrd3p | 8 Ubiquitin for Transfer [cytoplasm] + KLMA_50049_misf_G5 [endoplasmic reticulum] → 8 Ubiquitin [cytoplasm] + KLMA 50049 misf G6 [cytoplasm] | several | - | - | -
KLMA 50049 mature LDSV Arf1p Sec3p Sec5p Sec6p Sec8p Sec10p Sec15p Exo70p Exo84p Sec4p Chc1p Clc1p | H2O [cytoplasm] + GTP [cytoplasm] + KLMA 50049 mature[Golgi] [Golgi] → H+ [cytoplasm] + phosphate [cytoplasm] + GDP [cytoplasm] + KLMA_50049_folding [cell envelope] | several | - | - | -
r_1394_8_fwd_complex_formation | KLMA_50049_folding [cell envelope] → r 1394 8 fwd complex [cytoplasm] | several | - | - | -
r_1394_8_rvs_complex_formation | KLMA_50049_folding [cell envelope] → r 1394 8 rvs complex [cytoplasm] | several | - | - | -
r_1396_4_complex_formation | KLMA_50049_folding [cell envelope] → r 1396 4 complex [cytoplasm] | several | - | - | -
r_1404_4_complex_formation | KLMA_50049_folding [cell envelope] → r 1404 4 complex [cytoplasm] | several | - | - | -
Importing KLMA_50050 into m | KLMA 50050 peptide [cytoplasm] → KLMA 50050 peptide [mitochondrion] | several | - | - | -
export KLMA_50050 subunit from m | KLMA 50050 subunit [mitochondrion] → KLMA 50050 subunit [cytoplasm] | several | - | - | -
KLMA_50065 Signal peptidase | H2O [cytoplasm] + KLMA 50065 translocate 3 [cytoplasm] → KLMA_50065 [endoplasmic reticulum] + KLMA_50065_sp [endoplasmic reticulum] | several | - | - | -
KLMA_50065_export sp to cytosol | KLMA_50065_sp [endoplasmic reticulum] → KLMA 50065 sp [cytoplasm] | several | - | - | -
KLMA_50065_Survaliancecplx formation of misfoled protein_Yos9p_Hrd1p_Hrd3p | 8 Ubiquitin for Transfer [cytoplasm] + KLMA_50065_misf_G5 [endoplasmic reticulum] → 8 Ubiquitin [cytoplasm] + KLMA 50065 misf G6 [cytoplasm] | several | - | - | -
KLMA 50065 mature LDSV Arf1p Sec3p Sec5p Sec6p Sec8p Sec10p Sec15p Exo70p Exo84p Sec4p Chc1p Clc1p | H2O [cytoplasm] + GTP [cytoplasm] + KLMA 50065 mature[Golgi] [Golgi] → H+ [cytoplasm] + phosphate [cytoplasm] + GDP [cytoplasm] + KLMA_50065_folding [cell envelope] | several | - | - | -
r_1584_5_fwd_complex_formation | KLMA_50065_folding [cell envelope] → r 1584 5 fwd complex [cytoplasm] | several | - | - | -
r_1584_5_rvs_complex_formation | KLMA_50065_folding [cell envelope] → r 1584 5 rvs complex [cytoplasm] | several | - | - | -
r_1643_5_fwd_complex_formation | KLMA_50065_folding [cell envelope] → r 1643 5 fwd complex [cytoplasm] | several | - | - | -
r_1643_5_rvs_complex_formation | KLMA_50065_folding [cell envelope] → r 1643 5 rvs complex [cytoplasm] | several | - | - | -
KLMA_50071 Signal peptidase | H2O [cytoplasm] + KLMA 50071 translocate 3 [cytoplasm] → KLMA_50071 [endoplasmic reticulum] + KLMA_50071_sp [endoplasmic reticulum] | several | - | - | -
KLMA_50071_ERNG_NG_OSTC_complex ER N-glycosylation | 3 Glucose(3)Mannose(9)GlucoseNAc(2)-PP-dolichol [endoplasmic reticulum] + KLMA_50071 [endoplasmic reticulum] → 3 dolichyl phosphate[endoplasmic reticulum] + KLMA_50071_G3M9 [endoplasmic reticulum] | several | - | - | -
KLMA_50071_export sp to cytosol | KLMA_50071_sp [endoplasmic reticulum] → KLMA 50071 sp [cytoplasm] | several | - | - | -
KLMA 50071 M9 ERADM sec Sbh1p Sss1p Ssh1p Cdc48p Ubx2p Ufd1p Npl4p complex | 8 Ubiquitin for Transfer [cytoplasm] + KLMA_50071_M9_misf_G5 [endoplasmic reticulum] → 8 Ubiquitin [cytoplasm] + KLMA 50071 M9 misf G6 [cytoplasm] | several | - | - | -
KLMA 50071 M9 ERAD sec Dsk2p Rad23p Png1p Uba1p complex | KLMA 50071 M9 misf G6 [cytoplasm] → 6 N-acetyl-alpha-D-glucosamine 1-phosphate [cytoplasm] + 21 D-mannose [endoplasmic reticulum] + KLMA 50071 misfolding [cytoplasm] | several | - | - | -
KLMA 50071 M8 GNG G4 mature GLER COPI formation Arf1p Gea1p Gea2p Rer1p Erd2p Cop1p Sec26p Sec27p Sec21p Ret2p Sec28p Ret3p | 2 H2O [cytoplasm] + 2 GTP [cytoplasm] + KLMA 50071 M8 GNG G4 mature[Golgi] [Golgi] → 2 H+ [cytoplasm] + 2 phosphate [cytoplasm] + 2 GDP [cytoplasm] + KLMA 50071 M8 GNG G4 mature COPI G1 [cytoplasm] | several | - | - | -
KLMA 50071 M8 GNG G4 mature GLER COPI uncoating and fission Rer1p Ret2p Cop1p Sec27p Sec21p Bet1p | KLMA 50071 M8 GNG G4 mature COPI G1 [cytoplasm] → KLMA_50071_mature [endoplasmic reticulum] | several | - | - | -
KLMA_50071_M8_GNG_G4_mature_GLER3_final demand | KLMA_50071_mature [endoplasmic reticulum] → KLMA_50071_folding [endoplasmic reticulum membrane] | several | - | - | -
r_0917_complex_formation | KLMA_50071_folding [endoplasmic reticulum membrane] → r 0917 complex [cytoplasm] | several | - | - | -
r_0918_complex_formation | KLMA_50071_folding [endoplasmic reticulum membrane] → r 0918 complex [cytoplasm] | several | - | - | -
KLMA_50073_Post_translation_PSTA_sec_BIP_NEFS_complex | 8 ATP [cytoplasm] + 8 H2O [cytoplasm] + KLMA 50073 translocate 3 [cytoplasm] → 8 H+ [cytoplasm] + 8 ADP [cytoplasm] + 8 phosphate [cytoplasm] + KLMA_50073 [endoplasmic reticulum] | several | - | - | -
KLMA_50073_ERADM_sec_Sbh1p_Sss1p_Ssh1p_Cdc48p_Ubx2p_Ufd1p_Npl4p_complex | 8 Ubiquitin for Transfer [cytoplasm] + KLMA_50073_misf_G5 [endoplasmic reticulum] → 8 Ubiquitin [cytoplasm] + KLMA 50073 misf G6 [cytoplasm] | several | - | - | -
KLMA 50073 mature GLER COPI formation Arf1p Gea1p Gea2p Rer1p Erd2p Cop1p Sec26p Sec27p Sec21p Ret2p Sec28p Ret3p | 2 H2O [cytoplasm] + 2 GTP [cytoplasm] + KLMA 50073 mature[Golgi] [Golgi] → 2 H+ [cytoplasm] + 2 phosphate [cytoplasm] + 2 GDP [cytoplasm] + KLMA 50073 mature COPI G1 [cytoplasm] | several | - | - | -
KLMA 50073 mature GLER COPI uncoating and fission Rer1p Ret2p Cop1p Sec27p Sec21p Bet1p | KLMA 50073 mature COPI G1 [cytoplasm] → KLMA_50073_mature [endoplasmic reticulum] | several | - | - | -
KLMA_50073_mature_GLER3_final demand | KLMA_50073_mature [endoplasmic reticulum] → KLMA_50073_folding [endoplasmic reticulum membrane] | several | - | - | -
r_0398_complex_formation | KLMA_50073_folding [endoplasmic reticulum membrane] → r 0398 complex [cytoplasm] | several | - | - | -
KLMA_50087_Post_translation_PSTA_sec_BIP_NEFS_complex | 12 ATP [cytoplasm] + 12 H2O [cytoplasm] + KLMA 50087 translocate 3 [cytoplasm] → 12 H+ [cytoplasm] + 12 ADP [cytoplasm] + 12 phosphate [cytoplasm] + KLMA_50087 [endoplasmic reticulum] | several | - | - | -
KLMA_50087_ERADM_sec_Sbh1p_Sss1p_Ssh1p_Cdc48p_Ubx2p_Ufd1p_Npl4p_complex | 8 Ubiquitin for Transfer [cytoplasm] + KLMA_50087_misf_G5 [endoplasmic reticulum] → 8 Ubiquitin [cytoplasm] + KLMA 50087 misf G6 [cytoplasm] | several | - | - | -
KLMA 50087 mature GLER COPI formation Arf1p Gea1p Gea2p Rer1p Erd2p Cop1p Sec26p Sec27p Sec21p Ret2p Sec28p Ret3p | 2 H2O [cytoplasm] + 2 GTP [cytoplasm] + KLMA 50087 mature[Golgi] [Golgi] → 2 H+ [cytoplasm] + 2 phosphate [cytoplasm] + 2 GDP [cytoplasm] + KLMA 50087 mature COPI G1 [cytoplasm] | several | - | - | -
KLMA 50087 mature GLER COPI uncoating and fission Rer1p Ret2p Cop1p Sec27p Sec21p Bet1p | KLMA 50087 mature COPI G1 [cytoplasm] → KLMA_50087_mature [endoplasmic reticulum] | several | - | - | -
Importing KLMA_50095 into m | KLMA 50095 peptide [cytoplasm] → KLMA 50095 peptide [mitochondrion] | several | - | - | -
export KLMA_50095 subunit from m | KLMA 50095 subunit [mitochondrion] → KLMA 50095 subunit [cytoplasm] | several | - | - | -
Importing KLMA_50104 into m | KLMA 50104 peptide [cytoplasm] → KLMA 50104 peptide [mitochondrion] | several | - | - | -
export KLMA_50104 subunit from m | KLMA 50104 subunit [mitochondrion] → KLMA 50104 subunit [cytoplasm] | several | - | - | -
KLMA_50112_Post_translation_PSTA_sec_BIP_NEFS_complex | 3 ATP [cytoplasm] + 3 H2O [cytoplasm] + KLMA 50112 translocate 3 [cytoplasm] → 3 H+ [cytoplasm] + 3 ADP [cytoplasm] + 3 phosphate [cytoplasm] + KLMA_50112 [endoplasmic reticulum] | several | - | - | -
KLMA_50112_Survaliancecplx formation of misfoled protein_Yos9p_Hrd1p_Hrd3p | 8 Ubiquitin for Transfer [cytoplasm] + KLMA_50112_misf_G5 [endoplasmic reticulum] → 8 Ubiquitin [cytoplasm] + KLMA 50112 misf G6 [cytoplasm] | several | - | - | -
KLMA 50112 mature LDSV Arf1p Sec3p Sec5p Sec6p Sec8p Sec10p Sec15p Exo70p Exo84p Sec4p Chc1p Clc1p | H2O [cytoplasm] + GTP [cytoplasm] + KLMA 50112 mature[Golgi] [Golgi] → H+ [cytoplasm] + phosphate [cytoplasm] + GDP [cytoplasm] + KLMA_50112_folding [cell envelope] | several | - | - | -
r_1567_3_complex_formation | KLMA_50112_folding [cell envelope] → r 1567 3 complex [cytoplasm] | several | - | - | -
r_1627_3_complex_formation | KLMA_50112_folding [cell envelope] → r 1627 3 complex [cytoplasm] | several | - | - | -
r_1645_3_complex_formation | KLMA_50112_folding [cell envelope] → r 1645 3 complex [cytoplasm] | several | - | - | -
r_1652_3_complex_formation | KLMA_50112_folding [cell envelope] → r 1652 3 complex [cytoplasm] | several | - | - | -
r_1656_3_complex_formation | KLMA_50112_folding [cell envelope] → r 1656 3 complex [cytoplasm] | several | - | - | -
r_1680_3_complex_formation | KLMA_50112_folding [cell envelope] → r 1680 3 complex [cytoplasm] | several | - | - | -
KLMA_50118_Post_translation_PSTA_sec_BIP_NEFS_complex | 33 ATP [cytoplasm] + 33 H2O [cytoplasm] + KLMA 50118 translocate 3 [cytoplasm] → 33 H+ [cytoplasm] + 33 ADP [cytoplasm] + 33 phosphate [cytoplasm] + KLMA_50118 [endoplasmic reticulum] | several | - | - | -
KLMA_50118_Survaliancecplx formation of misfoled protein_Yos9p_Hrd1p_Hrd3p | 8 Ubiquitin for Transfer [cytoplasm] + KLMA_50118_misf_G5 [endoplasmic reticulum] → 8 Ubiquitin [cytoplasm] + KLMA 50118 misf G6 [cytoplasm] | several | - | - | -
KLMA 50118 mature LDSV Arf1p Sec3p Sec5p Sec6p Sec8p Sec10p Sec15p Exo70p Exo84p Sec4p Chc1p Clc1p | H2O [cytoplasm] + GTP [cytoplasm] + KLMA 50118 mature[Golgi] [Golgi] → H+ [cytoplasm] + phosphate [cytoplasm] + GDP [cytoplasm] + KLMA_50118_folding [cell envelope] | several | - | - | -
r_1222_2_complex_formation | KLMA_50118_folding [cell envelope] → r 1222 2 complex [cytoplasm] | several | - | - | -
r_1232_2_complex_formation | KLMA_50118_folding [cell envelope] → r 1232 2 complex [cytoplasm] | several | - | - | -
r_1234_2_complex_formation | KLMA_50118_folding [cell envelope] → r 1234 2 complex [cytoplasm] | several | - | - | -
r_1236_2_complex_formation | KLMA_50118_folding [cell envelope] → r 1236 2 complex [cytoplasm] | several | - | - | -
r_1240_2_complex_formation | KLMA_50118_folding [cell envelope] → r 1240 2 complex [cytoplasm] | several | - | - | -
r_1248_4_complex_formation | KLMA_50118_folding [cell envelope] → r 1248 4 complex [cytoplasm] | several | - | - | -
r_1260_4_complex_formation | KLMA_50118_folding [cell envelope] → r 1260 4 complex [cytoplasm] | several | - | - | -
r_1276_2_complex_formation | KLMA_50118_folding [cell envelope] → r 1276 2 complex [cytoplasm] | several | - | - | -
r_1277_2_complex_formation | KLMA_50118_folding [cell envelope] → r 1277 2 complex [cytoplasm] | several | - | - | -
r_1278_2_complex_formation | KLMA_50118_folding [cell envelope] → r 1278 2 complex [cytoplasm] | several | - | - | -
r_1288_2_complex_formation | KLMA_50118_folding [cell envelope] → r 1288 2 complex [cytoplasm] | several | - | - | -
r_1307_2_complex_formation | KLMA_50118_folding [cell envelope] → r 1307 2 complex [cytoplasm] | several | - | - | -
r_1308_2_complex_formation | KLMA_50118_folding [cell envelope] → r 1308 2 complex [cytoplasm] | several | - | - | -
KLMA_50121 Signal peptidase | H2O [cytoplasm] + KLMA 50121 translocate 3 [cytoplasm] → KLMA_50121 [endoplasmic reticulum] + KLMA_50121_sp [endoplasmic reticulum] | several | - | - | -
KLMA_50121_OG_EROG_Pmt2p_Pmt5p_Pmt1p_Pmt6p_Pmt4p_Pmt3p_complex ER O-glycosylation | dolichyl D-mannosyl phosphate [endoplasmic reticulum] + KLMA_50121 [endoplasmic reticulum] → dolichyl phosphate[endoplasmic reticulum] + KLMA_50121_OG_M1 [endoplasmic reticulum] | several | - | - | -
KLMA_50121_OG_M1_ERNG_NG_OSTC_complex ER N-glycosylation | 2 Glucose(3)Mannose(9)GlucoseNAc(2)-PP-dolichol [endoplasmic reticulum] + KLMA_50121_OG_M1 [endoplasmic reticulum] → 2 dolichyl phosphate[endoplasmic reticulum] + KLMA_50121_OG_M1_G3M9 [endoplasmic reticulum] | several | - | - | -
KLMA_50121_export sp to cytosol | KLMA_50121_sp [endoplasmic reticulum] → KLMA 50121 sp [cytoplasm] | several | - | - | -
KLMA_50121_OG_M1_M9_Survaliancecplx formation of misfoled protein_Yos9p_Hrd1p_Hrd3p | 8 Ubiquitin for Transfer [cytoplasm] + KLMA_50121_OG_M1_M9_misf_G5 [endoplasmic reticulum] → 8 Ubiquitin [cytoplasm] + KLMA 50121 OG M1 M9 misf G6 [cytoplasm] | several | - | - | -
KLMA 50121 OG M1 M9 ERAD sec Dsk2p Rad23p Png1p Uba1p complex | KLMA 50121 OG M1 M9 misf G6 [cytoplasm] → 4 N-acetyl-alpha-D-glucosamine 1-phosphate [cytoplasm] + 15 D-mannose [endoplasmic reticulum] + KLMA 50121 misfolding [cytoplasm] | several | - | - | -
KLMA 50121 OG M1 M8 GNG G4 GOG G2 mature LDSV Arf1p Sec3p Sec5p Sec6p Sec8p Sec10p Sec15p Exo70p Exo84p Sec4p Chc1p Clc1p | H2O [cytoplasm] + GTP [cytoplasm] + KLMA 50121 OG M1 M8 GNG G4 GOG G2 mature[Golgi] [Golgi] → H+ [cytoplasm] + phosphate [cytoplasm] + GDP [cytoplasm] + KLMA_50121_folding [cell envelope] | several | - | - | -
r_1310_7_fwd_complex_formation | KLMA_50121_folding [cell envelope] → r 1310 7 fwd complex [cytoplasm] | several | - | - | -
r_1310_7_rvs_complex_formation | KLMA_50121_folding [cell envelope] → r 1310 7 rvs complex [cytoplasm] | several | - | - | -
r_1360_7_fwd_complex_formation | KLMA_50121_folding [cell envelope] → r 1360 7 fwd complex [cytoplasm] | several | - | - | -
r_1360_7_rvs_complex_formation | KLMA_50121_folding [cell envelope] → r 1360 7 rvs complex [cytoplasm] | several | - | - | -
r_1478_16_fwd_complex_formation | KLMA_50121_folding [cell envelope] → r 1478 16 fwd complex [cytoplasm] | several | - | - | -
r_1478_16_rvs_complex_formation | KLMA_50121_folding [cell envelope] → r 1478 16 rvs complex [cytoplasm] | several | - | - | -
KLMA_50139_Post_translation_PSTA_sec_BIP_NEFS_complex | 15 ATP [cytoplasm] + 15 H2O [cytoplasm] + KLMA 50139 translocate 3 [cytoplasm] → 15 H+ [cytoplasm] + 15 ADP [cytoplasm] + 15 phosphate [cytoplasm] + KLMA_50139 [endoplasmic reticulum] | several | - | - | -
KLMA_50139_Survaliancecplx formation of misfoled protein_Yos9p_Hrd1p_Hrd3p | 8 Ubiquitin for Transfer [cytoplasm] + KLMA_50139_misf_G5 [endoplasmic reticulum] → 8 Ubiquitin [cytoplasm] + KLMA 50139 misf G6 [cytoplasm] | several | - | - | -
KLMA 50139 mature LDSV Arf1p Sec3p Sec5p Sec6p Sec8p Sec10p Sec15p Exo70p Exo84p Sec4p Chc1p Clc1p | H2O [cytoplasm] + GTP [cytoplasm] + KLMA 50139 mature[Golgi] [Golgi] → H+ [cytoplasm] + phosphate [cytoplasm] + GDP [cytoplasm] + KLMA_50139_folding [cell envelope] | several | - | - | -
r_1414_9_fwd_complex_formation | KLMA_50139_folding [cell envelope] → r 1414 9 fwd complex [cytoplasm] | several | - | - | -
r_1414_9_rvs_complex_formation | KLMA_50139_folding [cell envelope] → r 1414 9 rvs complex [cytoplasm] | several | - | - | -
r_1415_21_fwd_complex_formation | KLMA_50139_folding [cell envelope] → r 1415 21 fwd complex [cytoplasm] | several | - | - | -
r_1415_21_rvs_complex_formation | KLMA_50139_folding [cell envelope] → r 1415 21 rvs complex [cytoplasm] | several | - | - | -
r_1425_23_fwd_complex_formation | KLMA_50139_folding [cell envelope] → r 1425 23 fwd complex [cytoplasm] | several | - | - | -
r_1425_23_rvs_complex_formation | KLMA_50139_folding [cell envelope] → r 1425 23 rvs complex [cytoplasm] | several | - | - | -
r_1435_21_fwd_complex_formation | KLMA_50139_folding [cell envelope] → r 1435 21 fwd complex [cytoplasm] | several | - | - | -
r_1435_21_rvs_complex_formation | KLMA_50139_folding [cell envelope] → r 1435 21 rvs complex [cytoplasm] | several | - | - | -
r_1436_21_fwd_complex_formation | KLMA_50139_folding [cell envelope] → r 1436 21 fwd complex [cytoplasm] | several | - | - | -
r_1436_21_rvs_complex_formation | KLMA_50139_folding [cell envelope] → r 1436 21 rvs complex [cytoplasm] | several | - | - | -
r_1441_21_fwd_complex_formation | KLMA_50139_folding [cell envelope] → r 1441 21 fwd complex [cytoplasm] | several | - | - | -
r_1441_21_rvs_complex_formation | KLMA_50139_folding [cell envelope] → r 1441 21 rvs complex [cytoplasm] | several | - | - | -
r_1447_10_fwd_complex_formation | KLMA_50139_folding [cell envelope] → r 1447 10 fwd complex [cytoplasm] | several | - | - | -
r_1447_10_rvs_complex_formation | KLMA_50139_folding [cell envelope] → r 1447 10 rvs complex [cytoplasm] | several | - | - | -
r_1452_25_fwd_complex_formation | KLMA_50139_folding [cell envelope] → r 1452 25 fwd complex [cytoplasm] | several | - | - | -
r_1452_25_rvs_complex_formation | KLMA_50139_folding [cell envelope] → r 1452 25 rvs complex [cytoplasm] | several | - | - | -
r_1453_23_fwd_complex_formation | KLMA_50139_folding [cell envelope] → r 1453 23 fwd complex [cytoplasm] | several | - | - | -
r_1453_23_rvs_complex_formation | KLMA_50139_folding [cell envelope] → r 1453 23 rvs complex [cytoplasm] | several | - | - | -